One subsystem of B_longum_NCC2705 (cumbof/muODE), a genome-scale metabolic model of an organism or community that the file does not name: 7 reactions and 2 genes.

- Fumarate + Menaquinol 8 -> Succinate + Menaquinone 8 in the cytosol. fumarate reductase (EC 1.3.5.1), encoded by NC_004307_2_220 or NC_004307_2_630.
- Succinate + Ubiquinone-8 -> Fumarate + Ubiquinol-8 in the cytosol. fumarate reductase complex (i.e. FRD, involved in anaerobic respiration, repressed in aerobic respiration) (EC 1.3.5.1), encoded by NC_004307_2_220 or NC_004307_2_630.
- Fumarate + 2-Demethylmenaquinol 8 -> Succinate + 2-Demethylmenaquinone 8 in the cytosol. fumarate reductase (EC 1.3.5.1), encoded by NC_004307_2_220 or NC_004307_2_630.
- Succinate + Ubiquinone-6 -> Fumarate + Ubiquinol-6 in the cytosol. Succinic dehydrogenase (EC 1.3.5.1), encoded by NC_004307_2_220 or NC_004307_2_630.
- Fumarate + Menaquinol6 -> Succinate + Menaquinone6 in the cytosol. fumarate reductase (EC 1.3.5.1), encoded by NC_004307_2_220 or NC_004307_2_630.
- Fumarate [cytosol] + mql7 [extracellular space] <-> Succinate [cytosol] + Menaquinone 7 [extracellular space]. succinate dehydrogenase (menaquinol 7:0 proton) (EC 1.3.5.1), encoded by NC_004307_2_220 or NC_004307_2_630.
- Fumarate [cytosol] + methymenaquinol 7 [extracellular space] -> Succinate [cytosol] + methylmenaquinone 7 [extracellular space]. succinate dehydrogenase (methylmenaquinol 7: 0proton) (EC 1.3.5.1), encoded by NC_004307_2_220 or NC_004307_2_630.

Subsystem: succinate to cytochrome bd oxidase electron transfer